Pyrimidine synthesis in Streptococcus mutans TCI 82
Subsystem of AGORA2 Streptococcus mutans TCI 82, a genome-scale metabolic model of Streptococcus mutans TCI 82, version 2.01. It holds 23 reactions and 31 genes.

1. Carbamoyl-Phosphate Synthase (Glutamine-Hydrolysing), EC 6.3.5.5
   2 ATP + L-glutamine + Water + Bicarbonate → 2 ADP + Carbamoyl phosphate + L-glutamate + 2 proton + hydrogenphosphate  (cytosol)
   Genes: (K5E_RS0103860 or WP_002262009.1) and (I6L88_RS04960 [WP_002262008.1] or K5E_RS0103855)

2. aspartate carbamoyltransferase, EC 2.1.3.2
   L-aspartate + Carbamoyl phosphate → N-Carbamoyl-L-aspartate + proton + hydrogenphosphate  (cytosol)
   Genes: (K5E_RS0103850 or WP_002262007.1) or (K5E_RS0101125 or ptcA [WP_002282737.1])

3. Dihydroorotase, EC 3.5.2.3
   (S)-dihydroorotate + Water ⇌ N-Carbamoyl-L-aspartate + proton  (cytosol)
   Genes: K5E_RS0105485 or WP_002263270.1

4. CTP Synthase (Glutamine), EC 6.3.4.2
   ATP + L-glutamine + Water + UTP → ADP + CTP + L-glutamate + 2 proton + hydrogenphosphate  (cytosol)
   Genes: K5E_RS0100460 or (WP_002262513.1 or K5E_RS0101445)

5. dihydoorotic acid dehydrogenase (quinone8), EC 1.3.5.2
   (S)-dihydroorotate + Ubiquinone-8 → Orotate + Ubiquinol-8  (cytosol)
   Genes: ((K5E_RS0105535 or K5E_RS0102665) and K5E_RS0105540) or WP_002263218.1

6. Orotidine-5-phosphate pyrophosphate phosphoribosyltransferase, EC 2.4.2.10
   Orotate + 5-Phospho-alpha-D-ribose 1-diphosphate → Orotidine 5-phosphate + Diphosphate  (cytosol)
   Genes: (pyrE [WP_002263221.1] or K5E_RS0105525) or (purF [WP_002263130.1] or K5E_RS0100185)

7. Orotidine-5-Phosphate Decarboxylase, EC 4.1.1.23
   proton + Orotidine 5-phosphate → Carbon dioxide + UMP  (cytosol)
   Genes: WP_002263220.1 or K5E_RS0105530

8. dihydroorotic acid (menaquinone-8), EC 1.3.5.2
   (S)-dihydroorotate + Menaquinone 8 → Menaquinol 8 + Orotate  (cytosol)
   Genes: ((K5E_RS0102665 or K5E_RS0105535) and K5E_RS0105540) or WP_002263218.1

9. Uridine Kinase (ATP:Uridine), EC 2.7.1.213, 2.7.1.48
   ATP + Uridine → ADP + proton + UMP  (cytosol)
   Genes: K5E_RS0106250 or WP_002262709.1

10. cytidine kinase (dCTP:Cytidine), EC 2.7.1.48
   Cytidine + dCTP → CMP + dCDP + proton  (cytosol)
   Genes: K5E_RS0106250

11. cytidine kinase (dUTP:Cytidine), EC 2.7.1.48
   Cytidine + dUTP → CMP + dUDP + proton  (cytosol)
   Genes: K5E_RS0106250

12. cytidine kinase (dATP:Cytidine), EC 2.7.1.48
   Cytidine + dATP → CMP + dADP + proton  (cytosol)
   Genes: K5E_RS0106250

13. cytidine kinase (dGTP:Cytidine), EC 2.7.1.48
   Cytidine + dGTP → CMP + dGDP + proton  (cytosol)
   Genes: K5E_RS0106250

14. cytidine kinase (dTTP:Cytidine), EC 2.7.1.48
   Cytidine + dTTP → CMP + dTDP + proton  (cytosol)
   Genes: K5E_RS0106250

15. uridine kinase (GTP:Uridine), EC 2.7.1.48
   GTP + Uridine → GDP + proton + UMP  (cytosol)
   Genes: K5E_RS0106250 or WP_002262709.1

16. uridine kinase (ITP:Uridine), EC 2.7.1.48
   ITP(3-) + Uridine → proton + IDP(3-) + UMP  (cytosol)
   Genes: K5E_RS0106250 or WP_002262709.1

17. uridine kinase (UTP:Uridine), EC 2.7.1.48
   Uridine + UTP → proton + UDP + UMP  (cytosol)
   Genes: K5E_RS0106250

18. uridine kinase (dCTP:Uridine), EC 2.7.1.48
   dCTP + Uridine → dCDP + proton + UMP  (cytosol)
   Genes: K5E_RS0106250

19. uridine kinase (dUTP:Uridine), EC 2.7.1.48
   dUTP + Uridine → dUDP + proton + UMP  (cytosol)
   Genes: K5E_RS0106250

20. uridine kinase (dATP:Uridine), EC 2.7.1.48
   dATP + Uridine → dADP + proton + UMP  (cytosol)
   Genes: K5E_RS0106250

21. uridine kinase (dGTP:Uridine), EC 2.7.1.48
   dGTP + Uridine → dGDP + proton + UMP  (cytosol)
   Genes: K5E_RS0106250

22. uridine kinase (dTTP:Uridine), EC 2.7.1.48
   dTTP + Uridine → dTDP + proton + UMP  (cytosol)
   Genes: K5E_RS0106250

23. yUMP synthetase, EC 4.2.1.70
   alpha-D-Ribose 5-phosphate + uracil ⇌ Water + Pseudouridine 5-phosphate  (cytosol)
   Genes: (K5E_RS0100410 and K5E_RS0105165) or (unknown gene and (WP_002262563.1 or K5E_RS0107720) and K5E_RS0102855 and K5E_RS0103830 and unknown genes